Pathway: Arginine biosynthesis - Dehalococcoides mccartyi GT
KEGG pathway deg00220
Organism: Dehalococcoides mccartyi GT (Prokaryotes > Bacteria > Chloroflexota > Dehalococcoides)
The steps and any description are KEGG's general ones. This genome's genes are matched to them by orthology.
Class: Metabolism > Amino acid metabolism

[Ornithine biosynthesis, glutamate => ornithine (module M00028, complete in this genome)]
1) L-Glutamate => N-Acetyl-L-glutamate. Acetyl-CoA + L-Glutamate <=> CoA + N-Acetyl-L-glutamate (R00259, EC 2.3.1.1). Catalysed by amino-acid N-acetyltransferase: DehalGT_0398; glutamate N-acetyltransferase / amino-acid N-acetyltransferase: DehalGT_0993.
2) N-Acetyl-L-glutamate => N-Acetyl-L-glutamate 5-phosphate. ATP + N-Acetyl-L-glutamate <=> ADP + N-Acetyl-L-glutamate 5-phosphate (R02649, EC 2.7.2.8). Catalysed by acetylglutamate kinase: DehalGT_0994.
3) N-Acetyl-L-glutamate 5-phosphate => N-Acetyl-L-glutamate 5-semialdehyde. N-Acetyl-L-glutamate 5-semialdehyde + Orthophosphate + NADP+ <=> N-Acetyl-L-glutamate 5-phosphate + NADPH + H+ (R03443, EC 1.2.1.38). Catalysed by N-acetyl-gamma-glutamyl-phosphate reductase: DehalGT_1419.
4) N-Acetyl-L-glutamate 5-semialdehyde => N-Acetylornithine. N-Acetylornithine + 2-Oxoglutarate <=> N-Acetyl-L-glutamate 5-semialdehyde + L-Glutamate (R02283, EC 2.6.1.11). Catalysed by acetylornithine/N-succinyldiaminopimelate aminotransferase: DehalGT_0995.
5) N-Acetylornithine <=> L-Ornithine. N-Acetylornithine + L-Glutamate <=> L-Ornithine + N-Acetyl-L-glutamate (R02282, EC 2.3.1.35). Catalysed by glutamate N-acetyltransferase / amino-acid N-acetyltransferase: DehalGT_0993.

[Arginine biosynthesis, ornithine => arginine (module M00844, complete in this genome)]
1) Carbamoyl phosphate + L-Ornithine => L-Citrulline. Carbamoyl phosphate + L-Ornithine <=> Orthophosphate + L-Citrulline (R01398, EC 2.1.3.3). Catalysed by ornithine carbamoyltransferase: DehalGT_1112.
2) L-Citrulline + L-Aspartate => N-(L-Arginino)succinate. ATP + L-Citrulline + L-Aspartate <=> AMP + Diphosphate + N-(L-Arginino)succinate (R01954, EC 6.3.4.5). Catalysed by argininosuccinate synthase: DehalGT_0997.
3) N-(L-Arginino)succinate => L-Arginine + Fumarate. N-(L-Arginino)succinate <=> Fumarate + L-Arginine (R01086, EC 4.3.2.1). Catalysed by argininosuccinate lyase: DehalGT_0998.

[Ornithine-ammonia cycle (module M00978, partly present)]
1) Ammonia => L-Glutamine. ATP + L-Glutamate + Ammonia <=> ADP + Orthophosphate + L-Glutamine (R00253, EC 6.3.1.2). Catalysed by glutamine synthetase: DehalGT_0906, DehalGT_1293.
2) L-Glutamine => Carbamoyl phosphate. 2 ATP + L-Glutamine + HCO3- + H2O <=> 2 ADP + Orthophosphate + L-Glutamate + Carbamoyl phosphate (R00575, EC 6.3.5.5). Catalysed by carbamoyl-phosphate synthase large subunit: DehalGT_0943; carbamoyl-phosphate synthase small subunit: DehalGT_0942.
3) Carbamoyl phosphate => L-Citrulline. Reaction R01398 (DehalGT_1112), as in step 1 of module M00844.
4) L-Citrulline => N-(L-Arginino)succinate. Reaction R01954 (DehalGT_0997), as in step 2 of module M00844.
5) N-(L-Arginino)succinate => L-Arginine. Reaction R01086 (DehalGT_0998), as in step 3 of module M00844.
6) L-Arginine => CO2 + Ammonia. Reaction R13308. No gene is listed for this step.

[Further reactions]
- L-Glutamine => Ammonia. L-Glutamine + H2O <=> L-Glutamate + Ammonia (R00256, EC 3.5.1.2, 6.3.5.5). Catalysed by carbamoyl-phosphate synthase large subunit: DehalGT_0943; carbamoyl-phosphate synthase small subunit: DehalGT_0942; phosphoribosylformylglycinamidine synthase subunit PurQ / glutaminase: DehalGT_0322.

[Modules complete in this genome]
- Ornithine biosynthesis, glutamate => ornithine (M00028)
- Arginine biosynthesis, ornithine => arginine (M00844)
